A KEGG organism pathway
Organism: Geobacillus sp. Y4.1MC1 (Prokaryotes > Bacteria > Bacilli > Geobacillus)
The steps and any description are KEGG's general ones. This genome's genes are matched to them by orthology.
Only part of this genome's gene assignments is listed here.

Interactions and regulation (reference wiring, genes placed by orthology)
  GY4MC1_0795 [iscS]/GY4MC1_0968 [iscS]/GY4MC1_1003 [iscS] activates GY4MC1_1650 [TST].
  GY4MC1_0795 [iscS]/GY4MC1_0968 [iscS]/GY4MC1_1003 [iscS] activates GY4MC1_0796 [thiI].
  GY4MC1_0796 [thiI] binds GY4MC1_3183 [thiF].

Genes
  GY4MC1_0689: tRNA (5-methylaminomethyl-2-thiouridylate)-methyltransferase [K00566; EC 2.8.1.13]
  GY4MC1_1004: tRNA (5-methylaminomethyl-2-thiouridylate)-methyltransferase [K00566; EC 2.8.1.13]
  GY4MC1_1650: Rhodanese domain protein [K01011; EC 2.8.1.1, 2.8.1.2]
  GY4MC1_3183: UBA\/THIF-type NAD\/FAD binding protein [K03148; EC 2.7.7.73]
  GY4MC1_0796: thiamine biosynthesis\/tRNA modification protein ThiI [K03151; EC 2.8.1.4]
  GY4MC1_3062: molybdopterin biosynthesis MoaE protein [K03635; EC 2.8.1.12]
  GY4MC1_3577: molybdenum cofactor biosynthesis protein C [K03637; EC 4.6.1.17]
  GY4MC1_0809: molybdenum cofactor synthesis domain protein [K03638; EC 2.7.7.75]
  GY4MC1_3066: molybdenum cofactor biosynthesis protein A [K03639; EC 4.1.99.22]
  GY4MC1_0795: Cysteine desulfurase [K04487; EC 2.8.1.7]
  GY4MC1_0968: Cysteine desulfurase [K04487; EC 2.8.1.7]
  GY4MC1_1003: Cysteine desulfurase [K04487; EC 2.8.1.7]

Name of this pathway: Sulfur relay system - Geobacillus sp. Y4.1MC1
KEGG pathway gmc04122
Class: Genetic Information Processing > Folding, sorting and degradation

Ubiquitin and ubiquitin-like proteins (Ubls) are signalling messengers that control many cellular functions, such as cell proliferation, apoptosis, and DNA repair. It is suggested that Ub-protein modification evolved from prokaryotic sulfurtransfer systems. Molybdenum cofactor (Moco) and thiamin are sulfur-containing cofactors whose biosynthesis includes a key sulfur transfer step that uses unique sulfur carrier proteins, MoaD and ThiS. Ubiquitin, MoaD, and ThiS are all structurally related proteins whose C-termini are activated through adenylation by homologous E1-like enzymes. s2T biosynthesis may share similar chemistry with Moco and thiamin synthesis. In Saccharomyces cerevisiae, Urm1 and Uba4 function as part of a ubl protein conjugation system, though they have sequence homology to bacterial sulfur-transfer enzymes and the ability to function in sulfur transfer.
